Isoquinoline alkaloid biosynthesis in Myxococcus xanthus (strain DK 1622)
Subsystem of Path2Models BMID000000140860, a genome-scale metabolic model of Myxococcus xanthus (strain DK 1622). It holds 3 reactions and 5 genes.
The model assigns no subsystems; reactions are grouped by the KEGG pathway of their KEGG reaction, so a group may be only a fragment of its pathway. Arrows are two-way because the pipeline did not curate directions.

- H2O + dopamine + dioxygen ⇌ 3,4-dihydroxyphenylacetaldehyde + NH4(+) + hydrogen peroxide in the intracellular. 4-(2-Aminoethyl)-1,2-benzenediol:oxygen oxidoreductase(deaminating)(flavin-containing) (EC 1.4.3.21, 1.4.3.4, 1.4.3.6, 1.4.9.2), encoded by MXAN_RS23940.
- H(+) + H2O + dioxygen + L-tyrosine zwitterion ⇌ H(+) + NH4(+) + 3-(4-hydroxyphenyl)pyruvate + hydrogen peroxide in the intracellular. L-Tyrosine:oxygen oxidoreductase (deaminating) (EC 1.4.3.2), encoded by MXAN_RS02570 or MXAN_RS16395 or hisC or MXAN_RS20530.
- 2-oxoglutarate + L-tyrosine zwitterion ⇌ 3-(4-hydroxyphenyl)pyruvate + L-glutamate in the intracellular. L-tyrosine:2-oxoglutarate aminotransferase (EC 2.6.1.1, 2.6.1.5, 2.6.1.57, 2.6.1.9), encoded by MXAN_RS02570 or MXAN_RS16395 or hisC or MXAN_RS20530.

Genes: MXAN_RS23940, MXAN_RS02570, MXAN_RS16395, hisC, MXAN_RS20530